UTP and CTP dephosphorylation I in an organism or community that the file does not name
Subsystem of Rectum.out.p_ctg.gfa.seq.fa.len.circular.fa.160 (ParkinsonLab/ChickenGIT_modeling), a genome-scale metabolic model of an organism or community that the file does not name. It holds 3 reactions and 3 genes.

1. ATP phosphohydrolase (protein-secreting) (rxn00062_c0), EC 7.6.2.2, 3.6.3.44
   H2O + ATP -> ADP + Phosphate + H+  (cytosol)
   Genes: Rectum_out_p_ctg_gfa_seq_fa_len_circular_444117_445802 or Rectum_out_p_ctg_gfa_seq_fa_len_circular_446113_447693
   KEGG R00086; MetaNetX MNXR96131

2. UTP:ammonia ligase(ADP-forming) (rxn00410_c0), EC 6.3.4.2
   ATP + NH3 + UTP -> ADP + Phosphate + 2 H+ + CTP  (cytosol)
   Genes: Rectum_out_p_ctg_gfa_seq_fa_len_circular_1390318_1389089
   KEGG R00571; MetaNetX MNXR96944

3. UTP:L-glutamine amido-ligase (ADP-forming) (rxn00412_c0), EC 6.3.4.2
   H2O + ATP + L-Glutamine + UTP -> ADP + Phosphate + 2 H+ + L-Glutamate + CTP  (cytosol)
   Genes: Rectum_out_p_ctg_gfa_seq_fa_len_circular_1390318_1389089
   KEGG R00573; MetaNetX MNXR96945